One subsystem of EMBL GEMs Anaerotignum lactatifermentans DSM 14214, a genome-scale metabolic model of Anaerotignum lactatifermentans DSM 14214: 70 reactions and 61 genes.
The model file names no subsystems; reactions are grouped by the subsystem or pathway that their identifiers have in BiGG, VMH, KEGG or MetaCyc, so a group may be only a fragment of its pathway.

1. 2hh24dd hydratase
   H2O + 2-Hydroxyhepta-2-4-dienedioate -> 2,4-Dihydroxyhept-2-enedioate  (cytosol)

2. 2,4-dihydroxyhept-2-ene-1,7-dioic acid aldolase, EC 4.1.2.52
   2,4-Dihydroxyhept-2-enedioate -> Pyruvate + Succinic semialdehyde  (cytosol)
   Genes: WP_084730697.1

3. 5-dehydro-D-gluconate reductase, EC 1.1.1.69
   5-Dehydro-D-gluconate + H+ + Nicotinamide adenine dinucleotide phosphate - reduced <-> D-Gluconate + Nicotinamide adenine dinucleotide phosphate  (cytosol)
   Genes: WP_072847945.1

4. Gluconokinase, EC 2.7.1.12
   ATP + D-Gluconate -> 6-Phospho-D-gluconate + ADP + H+  (cytosol)
   Genes: WP_072852122.1

5. Alcohol dehydrogenase (glycerol), EC 1.1.1.72
   D-Glyceraldehyde + H+ + Nicotinamide adenine dinucleotide - reduced <-> Glycerol + Nicotinamide adenine dinucleotide  (cytosol)
   Genes: WP_072853994.1 or (WP_072851461.1 and WP_084730557.1)

6. Glycerol dehydrogenase, EC 1.1.1.6
   Glycerol + Nicotinamide adenine dinucleotide -> Dihydroxyacetone + H+ + Nicotinamide adenine dinucleotide - reduced  (cytosol)
   Genes: WP_084730736.1

7. Glycerol kinase, EC 2.7.1.30
   ATP + Glycerol -> ADP + Glycerol 3-phosphate + H+  (cytosol)
   Genes: WP_072848990.1

8. Glycerol-3-phosphate dehydrogenase (NADP), EC 1.1.1.94
   Glycerol 3-phosphate + Nicotinamide adenine dinucleotide phosphate <-> Dihydroxyacetone phosphate + H+ + Nicotinamide adenine dinucleotide phosphate - reduced  (cytosol)
   Genes: WP_072852863.1

9. Tagatose-bisphosphate aldolase, EC 4.1.2.40
   D-Tagatose 1,6-biphosphate <-> Dihydroxyacetone phosphate + Glyceraldehyde 3-phosphate  (cytosol)

10. Glycerol-3-phosphatase, EC 3.1.3.21
   Glycerol 3-phosphate + H2O -> Glycerol + Phosphate  (cytosol)
   Genes: WP_072852221.1

11. Alcohol dehydrogenase (butanol), EC 1.1.1, 1.1.1.-
   Nicotinamide adenine dinucleotide + Butanol <-> Butanal + H+ + Nicotinamide adenine dinucleotide - reduced  (cytosol)
   Genes: WP_072853994.1 or WP_084730668.1

12. Allantoate amidohydrolase, EC 3.5.3.9
   Allantoate + 2 H+ + 2 H2O -> CO2 + 2 Ammonium + (-)-Ureidoglycolate  (cytosol)

13. N-acetyl-D-mannosamine kinase, EC 2.7.1.60
   N-Acetyl-D-mannosamine + ATP -> N-Acetyl-D-mannosamine 6-phosphate + ADP + H+  (cytosol)
   Genes: hprK

14. N-acetylmannosamine 6-phosphate epimerase, EC 5.1.3.9
   N-Acetyl-D-mannosamine 6-phosphate <-> N-Acetyl-D-glucosamine 6-phosphate  (cytosol)

15. N-acetylglucosamine-6-phosphate deacetylase, EC 3.5.1.25
   N-Acetyl-D-glucosamine 6-phosphate + H2O -> Acetate + D-Glucosamine 6-phosphate  (cytosol)
   Genes: WP_072850819.1

16. L-fucose isomerase, EC 5.3.1.3
   D Arabinose <-> D-Ribulose  (cytosol)
   Genes: mutS

17. Arginine deiminase, EC 3.5.3.6
   L-Arginine + H2O -> L-Citrulline + Ammonium  (cytosol)
   Genes: WP_072850164.1

18. 3,5-cyclic-nucleotide phosphodiesterase
   H2O + Cyclic diguanosine monophosphate -> H+ + 5-Phosphoguanylyl(3->5)guanosine  (cytosol)
   Genes: WP_072849554.1 or WP_072849982.1 or WP_072849984.1 or WP_072850261.1 or WP_072851866.1

19. Cytidine hydrolase, EC 3.2.2.8
   Cytidine + H2O -> Cytosine + D-Ribose  (cytosol)
   Genes: WP_072851449.1 or WP_072853435.1

20. Ribokinase, EC 2.7.1.15
   ATP + D-Ribose -> ADP + H+ + Alpha-D-Ribose 5-phosphate  (cytosol)
   Genes: WP_072848549.1

21. Phosphopentomutase, EC 5.4.2, 5.4.2.2, 5.4.2.7
   Alpha-D-Ribose 1-phosphate <-> Alpha-D-Ribose 5-phosphate  (cytosol)
   Genes: INF29_RS07425

22. Ribose 5-phosphate phosphatase
   H2O + Alpha-D-Ribose 5-phosphate -> Phosphate + D-Ribose  (cytosol)
   Genes: WP_072852221.1

23. Deoxyribokinase, EC 2.7.1.15
   ATP + Deoxyribose -> 2-Deoxy-D-ribose 5-phosphate + ADP + H+  (cytosol)
   Genes: WP_072848549.1

24. Deoxyribose-phosphate aldolase, EC 4.1.2.4
   2-Deoxy-D-ribose 5-phosphate -> Acetaldehyde + Glyceraldehyde 3-phosphate  (cytosol)
   Genes: deoC

25. Aldehyde dehydrogenase (acetaldehyde, NAD), EC 1.2.1.5
   Acetaldehyde + H2O + Nicotinamide adenine dinucleotide -> Acetate + 2 H+ + Nicotinamide adenine dinucleotide - reduced  (cytosol)
   Genes: INF29_RS13945

26. Phosphopentomutase 2 (deoxyribose), EC 5.4.2.7
   2-Deoxy-D-ribose 1-phosphate <-> 2-Deoxy-D-ribose 5-phosphate  (cytosol)
   Genes: INF29_RS07425

27. Formyl-CoA Transferase, EC 2.8.3.16
   Formyl-CoA + Oxalate <-> Formate + Oxalyl-CoA  (cytosol)
   Genes: WP_072851340.1 or WP_084730641.1

28. Fructose-1-phosphate kinase, EC 2.7.1.56
   ATP + D-Fructose 1-phosphate -> ADP + D-Fructose 1,6-bisphosphate + H+  (cytosol)
   Genes: WP_072852440.1

29. A-galactosidase (melibiose), EC 3.2.1.22
   H2O + Melibiose -> D-Galactose + D-Glucose  (cytosol)
   Genes: WP_072852074.1

30. Galactokinase, EC 2.7.1.6
   ATP + D-Galactose <-> ADP + Alpha-D-Galactose 1-phosphate + H+  (cytosol)
   Genes: WP_072850610.1 or WP_072851603.1

31. UDPglucose--hexose-1-phosphate uridylyltransferase, EC 2.7.7.12
   Alpha-D-Galactose 1-phosphate + UDPglucose <-> D-Glucose 1-phosphate + UDPgalactose  (cytosol)
   Genes: INF29_RS05675

32. Phosphoglucomutase, EC 5.4.2.5
   D-Glucose 1-phosphate <-> D-Glucose 6-phosphate  (cytosol)
   Genes: WP_072852269.1 or INF29_RS06545 or WP_084730688.1

33. UDPglucose 4-epimerase, EC 5.1.3.2
   UDPglucose <-> UDPgalactose  (cytosol)
   Genes: galE

34. Galactitol-1-phosphate dehydrogenase, EC 1.1.1.251, 1.1.1.
   Galactitol 1-phosphate + Nicotinamide adenine dinucleotide <-> H+ + Nicotinamide adenine dinucleotide - reduced + D-Tagatose 6-phosphate  (cytosol)

35. Phosphofructokinase, EC 2.7.1.56
   ATP + D-Tagatose 6-phosphate -> ADP + H+ + D-Tagatose 1,6-biphosphate  (cytosol)
   Genes: WP_072850186.1 or WP_072852052.1

36. Ketoinositol reductase
   Myo-Inositol + Nicotinamide adenine dinucleotide phosphate <-> H+ + Nicotinamide adenine dinucleotide phosphate - reduced + 2-Inosose  (cytosol)
   Genes: WP_072852043.1

37. B-galactosidase, EC 3.2.1.23
   H2O + Lactose -> D-Galactose + D-Glucose  (periplasm)

38. Lactaldehyde dehydrogenase, EC 1.2.1.22
   H2O + L-Lactaldehyde + Nicotinamide adenine dinucleotide -> 2 H+ + L-Lactate + Nicotinamide adenine dinucleotide - reduced  (cytosol)
   Genes: WP_084730668.1

39. Lacaldehyde reductase (S-propane-1,2-diol forming), EC 1.1.1.77
   H+ + L-Lactaldehyde + Nicotinamide adenine dinucleotide - reduced <-> (S)-Propane-1,2-diol + Nicotinamide adenine dinucleotide  (cytosol)
   Genes: INF29_RS13945

40. Mannitol-1-phosphate 5-dehydrogenase, EC 1.1.1.17
   D-Mannitol 1-phosphate + Nicotinamide adenine dinucleotide <-> D-Fructose 6-phosphate + H+ + Nicotinamide adenine dinucleotide - reduced  (cytosol)
   Genes: WP_072852093.1

41. D-fructose 6-phosphate phosphatase
   D-Fructose 6-phosphate + H2O -> D-Fructose + Phosphate  (cytosol)
   Genes: WP_072852221.1

42. Hexokinase (D-fructose:ATP), EC 2.7.1.4
   ATP + D-Fructose -> ADP + D-Fructose 6-phosphate + H+  (cytosol)
   Genes: WP_072853578.1

43. Mannose-6-phosphate isomerase, EC 5.3.1.8
   D-Mannose 6-phosphate <-> D-Fructose 6-phosphate  (cytosol)
   Genes: WP_072849161.1

44. 2-Oxobutanoate formate lyase, EC 2.3.1.54
   2-Oxobutanoate + Coenzyme A -> Formate + Propanoyl-CoA  (cytosol)
   Genes: (WP_072849580.1 and WP_072849618.1) or (WP_072850128.1 and WP_072851989.1)

45. Pyruvate synthase
   2-Oxobutanoate + Coenzyme A + Ferredoxin (oxidized form 4:2) <-> CO2 + H+ + Propanoyl-CoA + Ferredoxin (reduced form 4:2)  (cytosol)
   Genes: WP_072853270.1 and WP_072853272.1 and INF29_RS11515 and INF29_RS11520

46. 4-methyl-2-oxopentaoate dehydrogenase (ferredoxin)
   4-Methyl-2-oxopentanoate + Coenzyme A + Ferredoxin (oxidized form 4:2) <-> CO2 + H+ + Isovaleryl-CoA + Ferredoxin (reduced form 4:2)  (cytosol)
   Genes: WP_072853270.1 and WP_072853272.1 and INF29_RS11515 and INF29_RS11520

47. 3-methyl-2-oxobutanoate dehydrogenase (ferredoxin)
   3-Methyl-2-oxobutanoate + Coenzyme A + Ferredoxin (oxidized form 4:2) <-> CO2 + H+ + Isobutyryl-CoA + Ferredoxin (reduced form 4:2)  (cytosol)
   Genes: WP_072853270.1 and WP_072853272.1 and INF29_RS11515 and INF29_RS11520

48. 3-methyl-2-oxopentanoate dehydrogenase (ferredoxin)
   (S)-3-Methyl-2-oxopentanoate + Coenzyme A + Ferredoxin (oxidized form 4:2) <-> CO2 + H+ + 2-Methylbutanoyl-CoA + Ferredoxin (reduced form 4:2)  (cytosol)
   Genes: WP_072853270.1 and WP_072853272.1 and INF29_RS11515 and INF29_RS11520

49. 3-oxoacid CoA-transferase (Succinyl-CoA: 3-methylbutanoate)
   Succinyl-CoA + 3-Methylbutanoic acid <-> Succinate + Isovaleryl-CoA  (cytosol)
   Genes: INF29_RS07355

50. Propanoyl-CoA: succinate CoA-transferase, EC 2.8.3.1
   Propanoyl-CoA + Succinate -> Propionate (n-C3:0) + Succinyl-CoA  (cytosol)
   Genes: WP_072851622.1

51. Acetate-CoA ligase (ADP-forming), EC 6.2.1.13
   ATP + Coenzyme A + Propionate (n-C3:0) -> ADP + Phosphate + Propanoyl-CoA  (cytosol)

52. Phosphate acetyltransferase, EC 2.3.1.8
   Phosphate + Propanoyl-CoA -> Coenzyme A + Propanoyl phosphate  (cytosol)
   Genes: pta

53. Propionate kinase, EC 2.7.2.15
   ADP + Propanoyl phosphate <-> ATP + Propionate (n-C3:0)  (cytosol)
   Genes: INF29_RS10075

54. Phosphoglycolate phosphatase, EC 3.1.3.18
   2-Phosphoglycolate + H2O -> Glycolate + Phosphate  (cytosol)
   Genes: WP_072848158.1 or WP_072850044.1 or WP_084730688.1

55. Phosphomannomutase, EC 5.4.2.8
   D-Mannose 1-phosphate <-> D-Mannose 6-phosphate  (cytosol)
   Genes: WP_072849161.1 or WP_072852518.1

56. Mannose 6-phosphate phosphatase
   H2O + D-Mannose 6-phosphate -> D-Mannose + Phosphate  (cytosol)
   Genes: WP_072852221.1

57. Hexokinase (D-mannose:ATP), EC 2.7.1.7
   ATP + D-Mannose -> ADP + H+ + D-Mannose 6-phosphate  (cytosol)

58. Tartronate semialdehyde reductase, EC 1.1.1.60
   2-Hydroxy-3-oxopropanoate + H+ + Nicotinamide adenine dinucleotide - reduced <-> (R)-Glycerate + Nicotinamide adenine dinucleotide  (cytosol)
   Genes: WP_072851097.1

59. Uridine hydrolase, EC 3.2.2.3
   H2O + Uridine -> D-Ribose + Uracil  (cytosol)
   Genes: WP_072851449.1 or WP_072853435.1

60. Xylose isomerase, EC 5.3.1.5
   D-Xylose <-> D-Xylulose  (cytosol)

61. Xylulokinase, EC 2.7.1.17
   ATP + D-Xylulose -> ADP + H+ + D-Xylulose 5-phosphate  (cytosol)
   Genes: WP_072852116.1 or WP_072852122.1

62. Amylomaltase (maltotriose), EC 2.4.1.25
   Maltose + Maltotriose -> D-Glucose + Maltotetraose  (cytosol)
   Genes: WP_072852738.1

63. Amylomaltase (maltotetraose), EC 2.4.1.25
   Maltose + Maltotetraose -> D-Glucose + Maltopentaose  (cytosol)
   Genes: WP_072852738.1

64. Amylomaltase (maltopentaose), EC 2.4.1.25
   Maltose + Maltopentaose -> D-Glucose + Maltohexaose  (cytosol)
   Genes: WP_072852738.1

65. Amylomaltase (maltohexaose), EC 2.4.1.25
   Maltose + Maltohexaose -> D-Glucose + Maltoheptaose  (cytosol)
   Genes: WP_072852738.1

66. Maltodextrin glucosidase (maltoheptaose), EC 3.2.1.20
   H2O + Maltoheptaose -> D-Glucose + Maltohexaose  (cytosol)
   Genes: WP_072852074.1

67. Maltodextrin glucosidase (maltohexaose), EC 3.2.1.20
   H2O + Maltohexaose -> D-Glucose + Maltopentaose  (cytosol)
   Genes: WP_072852074.1

68. Maltodextrin glucosidase (maltopentaose), EC 3.2.1.74
   H2O + Maltopentaose -> D-Glucose + Maltotetraose  (cytosol)
   Genes: WP_072852074.1

69. Maltodextrin glucosidase (maltotetraose)
   H2O + Maltotetraose -> D-Glucose + Maltotriose  (cytosol)
   Genes: WP_072852074.1

70. Maltodextrin glucosidase (maltotriose), EC 3.2.1.20
   H2O + Maltotriose -> D-Glucose + Maltose  (cytosol)
   Genes: WP_072852074.1

Subsystem: Alternate Carbon Metabolism